One subsystem of AGORA2 Streptococcus agalactiae CCUG 24810, a genome-scale metabolic model of Streptococcus agalactiae CCUG 24810, version 2.01: 10 reactions and 14 genes.

reaction | equation | compartment | EC | gene rule | PMID
D-Glyceraldehyde 3-phosphate phosphatase | L-arginine + Glyceraldehyde 3-phosphate ⇌ H+ + L-N2-(2-Carboxyethyl)arginine + phosphate | cytosol | - | SAG0052_RS113435 or WP_001226242.1 or SAG0052_RS113550 or murA [WP_000357877.1] | -
Carboxylic Acid Dissociation | CO2 + H2O ⇌ H+ + Bicarbonate | cytosol | 4.2.1.1 | SAG0052_RS114050 or (QOR44_RS02155 [WP_000683375.1] or WP_000214742.1) | -
Peptidylproline Cis-Trans-Isomerase | Peptidylproline-(Omega=0) ⇌ Peptidylproline-(Omega=180) | cytosol | 5.2.1.8 | WP_000933071.1 | -
S-Adenosyl-L-Methionine:tRNA Guanine N7-Methyltransferase; | tRNA-Containing-N7-Methylguanine + S-Adenosyl-L-homocysteine + H+ ⇌ tRNA-Guanine + S-Adenosyl-L-methionine | cytosol | 2.1.1.33 | WP_000670052.1 | -
alcohol:NAD+ oxidoreductase | 2-Hydroxymethylnaphthalene + NAD+ ⇌ 2-Naphthaldehyde + H+ + NADH | cytosol | - | SAG0052_RS111580 or SAG0052_RS114340 or SAG0052_RS114335 or QOR44_RS07990 [WP_001200719.1] | -
alcohol:NAD+ oxidoreductase | 1-Hydroxymethylnaphthalene + NAD+ ⇌ 1-Naphthaldehyde + H+ + NADH | cytosol | - | QOR44_RS07990 [WP_001200719.1] or SAG0052_RS114335 or SAG0052_RS114340 or SAG0052_RS111580 | -
primary_alcohol:NAD+ oxidoreductase | Primary alcohol + NAD+ ⇌ Aldehyde + H+ + NADH | cytosol | - | SAG0052_RS114340 or SAG0052_RS114335 or SAG0052_RS111580 or QOR44_RS07990 [WP_001200719.1] | -
Secondary_alcohol:NAD+ oxidoreductase | Secondary alcohol + NAD+ ⇌ H+ + Ketone + NADH | cytosol | - | QOR44_RS07990 [WP_001200719.1] or SAG0052_RS114340 or SAG0052_RS114335 or SAG0052_RS111580 | -
CTP:D-Tagatose 6-Phosphate 1-Phosphotransferase | D-tagatofuranose 6-phosphate(2-) + CTP ⇌ D-tagatofuranose 1,6-bisphosphate(4-) + CDP + H+ | cytosol | - | SAG0052_RS118030 | -
ITP:D-Tagatose 6-Phosphate 1-Phosphotransferase | D-tagatofuranose 6-phosphate(2-) + ITP(3-) ⇌ D-tagatofuranose 1,6-bisphosphate(4-) + H+ + IDP(3-) | cytosol | - | SAG0052_RS118030 | -

Genes: SAG0052_RS113435, WP_001226242.1, SAG0052_RS113550, murA, SAG0052_RS114050, QOR44_RS02155, WP_000214742.1, WP_000933071.1, WP_000670052.1, SAG0052_RS111580, SAG0052_RS114340, SAG0052_RS114335, QOR44_RS07990, SAG0052_RS118030

Subsystem: Miscellaneous